Purine synthesis in Leuconostoc mesenteroides subsp. cremoris ATCC 19254
Subsystem of AGORA 1.03 Leuconostoc mesenteroides subsp. cremoris ATCC 19254, a genome-scale metabolic model of Leuconostoc mesenteroides subsp. cremoris ATCC 19254. It holds 11 reactions and 12 genes.

1. adenylsuccinate lyase (ADSL1r), EC 4.3.2.2
   N6-(1,2-Dicarboxyethyl)-AMP <-> AMP + Fumarate  (cytosol)
   Genes: 586220.3.peg.234

2. adenylosuccinate lyase (ADSL2r), EC 4.3.2.2
   (S)-2-[5-Amino-1-(5-phospho-D-ribosyl)imidazole-4-carboxamido]succinate <-> 5-Amino-1-(5-Phospho-D-ribosyl)imidazole-4-carboxamide + Fumarate  (cytosol)
   Genes: 586220.3.peg.234

3. Phosphoribosylaminoimidazolecarboxamide Formyltransferase (AICART), EC 2.1.2.3
   10-Formyltetrahydrofolate + 5-Amino-1-(5-Phospho-D-ribosyl)imidazole-4-carboxamide <-> 5-Formamido-1-(5-phospho-D-ribosyl)imidazole-4-carboxamide + 5,6,7,8-Tetrahydrofolate  (cytosol)
   Genes: 586220.3.peg.969

4. IMP Cyclohydrolase (IMPC), EC 2.1.2.3, 3.5.4.10
   H2O + IMP <-> 5-Formamido-1-(5-phospho-D-ribosyl)imidazole-4-carboxamide  (cytosol)
   Genes: 586220.3.peg.969

5. Glutamine Phosphoribosyldiphosphate Amidotransferase (GLUPRT), EC 2.4.2.14
   L-glutamine + H2O + 5-Phospho-alpha-D-ribose 1-diphosphate -> L-glutamate(1-) + Diphosphate + 5-Phospho-beta-D-ribosylamine  (cytosol)
   Genes: 586220.3.peg.972

6. phosphoribosylglycinamide synthetase (PRAGS)
   ATP + Glycine + 5-Phospho-beta-D-ribosylamine -> ADP + N1-(5-Phospho-D-ribosyl)glycinamide + H+ + phosphate  (cytosol)
   Genes: 586220.3.peg.997

7. phosphoribosylglycinamide formyltransferase, irreversible (GARFTi)
   10-Formyltetrahydrofolate + N1-(5-Phospho-D-ribosyl)glycinamide -> N2-Formyl-N1-(5-phospho-D-ribosyl)glycinamide + H+ + 5,6,7,8-Tetrahydrofolate  (cytosol)
   Genes: 586220.3.peg.970

8. Phosphoribosylformylglycinamidine Synthase (PRFGS), EC 6.3.5.3
   ATP + N2-Formyl-N1-(5-phospho-D-ribosyl)glycinamide + L-glutamine + H2O -> ADP + 2-(Formamido)-N1-(5-phospho-D-ribosyl)acetamidine + L-glutamate(1-) + H+ + phosphate  (cytosol)
   Genes: 586220.3.peg.973 or (586220.3.peg.974 and 586220.3.peg.975)

9. phosphoribosylaminoimidazole synthase (PRAIS), EC 6.3.3.1
   ATP + 2-(Formamido)-N1-(5-phospho-D-ribosyl)acetamidine -> ADP + 5-amino-1-(5-phospho-D-ribosyl)imidazole + 2 H+ + phosphate  (cytosol)
   Genes: 586220.3.peg.971

10. Phosphoribosylaminoimidazole carboxylase (AIRC4)
   5-amino-1-(5-phospho-D-ribosyl)imidazole + ATP + Bicarbonate -> 5-amino-1-(5-phospho-D-ribosyl)imidazole-4-carboxylate + ADP + H+ + phosphate  (cytosol)
   Genes: 586220.3.peg.977 and 586220.3.peg.978

11. phosphoribosylaminoimidazolesuccinocarboxamide synthase (PRASCSi), EC 6.3.2.6
   5-amino-1-(5-phospho-D-ribosyl)imidazole-4-carboxylate + L-aspartate(1-) + ATP -> (S)-2-[5-Amino-1-(5-phospho-D-ribosyl)imidazole-4-carboxamido]succinate + ADP + H+ + phosphate  (cytosol)
   Genes: 586220.3.peg.976

Genes: 586220.3.peg.234, 586220.3.peg.969, 586220.3.peg.977, 586220.3.peg.978, 586220.3.peg.970, 586220.3.peg.972, 586220.3.peg.997, 586220.3.peg.971, 586220.3.peg.976, 586220.3.peg.973, 586220.3.peg.974, 586220.3.peg.975